L_lactis_fbc (behzadk/ParaGEM): Pyrimidine metabolism
Organism: an organism or community that the file does not name
5 reactions and 3 genes.
The model file names no subsystems; reactions are grouped by the subsystem or pathway that their identifiers have in BiGG, VMH, KEGG or MetaCyc, so a group may be only a fragment of its pathway.

1. DCMP deaminase, EC 3.5.4.12
   DCMP + H+ + H2O <-> DUMP + Ammonium  (cytosol)
   Genes: AAK05239_1

2. Pyrimidine-nucleoside phosphorylase (cytosine), EC 2.4.2.2
   Cytosine + Alpha-D-Ribose 1-phosphate -> Cytidine + Phosphate  (cytosol)
   Genes: AAK05540_1

3. ITP:cytidine 5'-phosphotransferase, EC 2.7.1.48
   Cytidine + ITP -> CMP + H+ + IDP  (cytosol)
   Genes: AAK05758_1

4. Pyruvate kinase(5), EC 2.7.1.40
   H+ + IDP + Phosphoenolpyruvate -> ITP + Pyruvate  (cytosol)

5. Uridine kinase (ITP:Uridine), EC 2.7.1.48
   ITP + Uridine -> H+ + IDP + UMP  (cytosol)
   Genes: AAK05758_1